# Cardiolipin Biosynthesis CL(18:2(9Z,12Z)/20:5(5Z,8Z,11Z,14Z,17Z)/16:0/16:0) (SMP0658348)

Organism: Rattus norvegicus
Category: Metabolite Pathway / Metabolic
Propagated by homology from SMP0218314

## Summary
Cardiolipin (CL) is an important component of the inner mitochondrial membrane where it constitutes about 20% of the total lipid composition. It is essential for the optimal function of numerous enzymes that are involved in mitochondrial energy metabolism (Wikipedia). Cardiolipin biosynthesis occurs mainly in the mitochondria, but there also exists an alternative synthesis route for CDP-diacylglycerol that takes place in the endoplasmic reticulum. This second route may supplement this pathway. All membrane-localized enzymes are coloured dark green in the image. First, dihydroxyacetone phosphate (or glycerone phosphate) from glycolysis is used by the cytosolic enzyme glycerol-3-phosphate dehydrogenase [NAD(+)] to synthesize sn-glycerol 3-phosphate. Second, the mitochondrial outer membrane enzyme glycerol-3-phosphate acyltransferase esterifies an acyl-group to the sn-1 position of sn-glycerol 3-phosphate to form 1-acyl-sn-glycerol 3-phosphate (lysophosphatidic acid or LPA). Third, the enzyme 1-acyl-sn-glycerol-3-phosphate acyltransferase converts LPA into phosphatidic acid (PA or 1,2-diacyl-sn-glycerol 3-phosphate) by esterifying an acyl-group to the sn-2 position of the glycerol backbone. PA is then transferred to the inner mitochondrial membrane to continue cardiolipin synthesis. Fourth, magnesium-dependent phosphatidate cytidylyltransferase catalyzes the conversion of PA into CDP-diacylglycerol. Fifth, CDP-diacylglycerol--glycerol-3-phosphate 3-phosphatidyltransferase synthesizes phosphatidylglycerophosphate (PGP). Sixth, phosphatidylglycerophosphatase and protein-tyrosine phosphatase dephosphorylates PGP to form phosphatidylglycerol (PG). Last, cardiolipin synthase catalyzes the synthesis of cardiolipin by transferring a phosphatidyl group from a second CDP-diacylglycerol to PG. It requires a divalent metal cation cofactor.

## References
PMID 15057822, PMID 22673903, PMID 15489334, PMID 15632090